One subsystem of 161 (emmaatlls/git_repository_emma), a genome-scale metabolic model of an organism or community that the file does not name: 3 reactions and 4 genes.
The model file names no subsystems; reactions are grouped by the subsystem or pathway that their identifiers have in BiGG, VMH, KEGG or MetaCyc, so a group may be only a fragment of its pathway.

- H2O + Indole 3 acetaldehyde + NAD+ -> 2 H+ + Indole 3 acetate + NADH in the cytosol. Aldehyde dehydrogenase (indole-3-acetaldehyde, NAD) (EC 1.2.1.3), encoded by JKJGDJ_02803 or JKJGDJ_05157.
- 2 Oxoadipate + CoA + NAD+ -> CO2 + Glutaryl-CoA mitochondria + NADH in the cytosol. ODH2E, encoded by JKJGDJ_04913.
- 2-Oxoglutarate + L-Tryptophan <-> L-Glutamate + Indolepyruvate in the cytosol. Tryptophan transaminase (EC 2.6.1.27), encoded by JKJGDJ_03038.

Genes: JKJGDJ_02803, JKJGDJ_05157, JKJGDJ_04913, JKJGDJ_03038

Subsystem: Tryptophan metabolism